TBepimetabat3475Balanced (celawson87/reverseEcology): Menaquinone and Phylloquinone Biosynthesis
Organism: an organism or community that the file does not name
4 reactions and 3 genes.

- H+ + Isochorismate + 2-Oxoglutarate → CO2 + 2-Succinyl-5-enolpyruvyl-6-hydroxy-3-cyclohexene-1-carboxylate in the cytoplasm. 2-succinyl-5-enolpyruvyl-6-hydroxy-3-cyclohexene-1-carboxylate (EC 2.2.1.9), encoded by kb|g.236063.CDS.743.
- ATP + CoA + H+ + Succinylbenzoate → PPi + AMP + Succinylbenzoyl-CoA in the cytoplasm. O-Succinylbenzoate:CoA ligase (AMP-forming) (EC 6.2.1.26), encoded by kb|g.236063.CDS.746.
- H+ + Succinylbenzoyl-CoA → H2O + 1,4-Dihydroxy-2-naphthoyl-CoA in the cytoplasm. rxn05024 (EC 4.1.3.36), encoded by kb|g.236063.CDS.745.
- Succinylbenzoyl-CoA → CoA + 1-4-Dihydroxy-2-naphthoate in the cytoplasm. O-Succinylbenzoyl-CoA 1,4-dihydroxy-2-naphthoate-lyase (EC 4.1.3.36), encoded by kb|g.236063.CDS.745.